Pentose phosphate pathway in Phascolarctobacterium succinatutens
Subsystem of 626940.1115 (emmamglass/ProbioticsAndWomensHealth), a genome-scale metabolic model of Phascolarctobacterium succinatutens. It holds 12 reactions and 11 genes.
The model file names no subsystems; reactions are grouped by the subsystem or pathway that their identifiers have in BiGG, VMH, KEGG or MetaCyc, so a group may be only a fragment of its pathway.
The model names genes by KEGG entries, such as pfac:PFJ30894_02101. These are probably homologs, not this organism's own genes.

1. Phosphoglucomutase (rxn34262_c), EC 5.4.2.2, 5.4.2.7
   Ribose 1-phosphate <-> alpha-D-Ribose 5-phosphate  (cytosol)
   Genes: pfac:PFJ30894_02101 or salx:SALLE_v1c03860

2. Transketolase (rxn34273_c), EC 2.2.1.1
   D-Xylulose5-phosphate + alpha-D-Ribose 5-phosphate <-> Glyceraldehyde3-phosphate + Sedoheptulose7-phosphate  (cytosol)
   Genes: pfac:PFJ30894_01487

3. D-Fructose 6-phosphate:D-glyceraldehyde-3-phosphate glycolaldehyde transferase (rxn27536_c), EC 2.2.1.1
   D-Xylulose5-phosphate + D-Erythrose4-phosphate <-> Glyceraldehyde3-phosphate + 6-O-phosphonato-beta-D-fructofuranose  (cytosol)
   Genes: pfac:PFJ30894_01487

4. Transaldolase (rxn33318_c), EC 2.2.1.2
   Glyceraldehyde3-phosphate + Sedoheptulose7-phosphate <-> D-fructose-6-phosphate + D-Erythrose4-phosphate  (cytosol)
   Genes: pfac:PFJ30894_02069

5. 2-Deoxy-D-ribose 1-phosphate 1,5-phosphomutase (rxn01986_c), EC 5.4.2.7
   deoxyribose-1-phosphate <-> deoxyribose-5-phosphate  (cytosol)
   Genes: pfac:PFJ30894_02101

6. Deoxyribokinase (rxn01987_c), EC 2.7.1.15
   ADP + H+ + deoxyribose-5-phosphate <-> Thyminose + ATP  (cytosol)
   Genes: pfac:PFJ30894_01299

7. Ribokinase (rxn33469_c), EC 2.7.1.15
   ATP + D-Ribose <-> ADP + H+ + ribose-5-phosphate  (cytosol)
   Genes: pfac:PFJ30894_01299

8. 5-phosphoribose pyrophosphorylase (rxn38273_c), EC 2.7.6.1
   ribose-5-phosphate + ATP <-> AMP + H+ + PRPP  (cytosol)
   Genes: pfac:PFJ30894_00800

9. 5-phosphoribose isomerase (rxn38284_c), EC 5.3.1.6
   ribose-5-phosphate <-> D-Ribulose5-phosphate  (cytosol)
   Genes: pfac:PFJ30894_00809 or pcay:FRD00_24375

10. Erythrose-4-Phosphate Epimerase (rxn28146_c), EC 5.1.3.1
   D-Ribulose5-phosphate <-> D-Xylulose5-phosphate  (cytosol)
   Genes: pfac:PFJ30894_01595

11. Phosphogluconate Dehydrogenase (Decarboxylating) (rxn38009_c), EC 1.1.1.351, 1.1.1.44
   6-Phospho-D-gluconate + NADP <-> NADPH + CO2 + D-Ribulose5-phosphate  (cytosol)
   Genes: mkr:MKOR_00050

12. ATP:2-dehydro-3-deoxy-D-gluconate 6-phosphotransferase (rxn15220_c), EC 2.7.1.45
   2-keto-3-deoxygluconate + ATP <-> 2-Dehydro-3-deoxy-D-galactonate 6-phosphate + ADP + H+  (cytosol)
   Genes: llp:GH975_03455

Genes: pfac:PFJ30894_00800, pfac:PFJ30894_00809, pcay:FRD00_24375, pfac:PFJ30894_02101, salx:SALLE_v1c03860, pfac:PFJ30894_01299, pfac:PFJ30894_01487, pfac:PFJ30894_01595, pfac:PFJ30894_02069, llp:GH975_03455, mkr:MKOR_00050